One subsystem of AGORA 1.03 Streptococcus pleomorphus DSM 20574, a genome-scale metabolic model of Streptococcus pleomorphus DSM 20574: 3 reactions and 1 gene.

1. Myo-Inositol 1-Phosphatase, EC 3.1.3.25
   H2O + 1D-myo-inositol 1-phosphate(2-) → myo-inositol + phosphate  (cytosol)
   Genes: g.207294.CDS.1818

2. Myo-Inositol 3-Phosphatase, EC 3.1.3.25
   H2O + 1D-myo-inositol 3-phosphate(2-) → myo-inositol + phosphate  (cytosol)
   Genes: g.207294.CDS.1818

3. Myo-Inositol 4-Phosphatase, EC 3.1.3.25
   H2O + 1D-myo-inositol 4-phosphate(2-) → myo-inositol + phosphate  (cytosol)
   Genes: g.207294.CDS.1818

Subsystem: Inositol phosphate metabolism